One subsystem of filtered-Reactions.tbl (DriesClose/Validation-PaRMMoSaHN), a genome-scale metabolic model of an organism or community that the file does not name: 22 reactions and 7 genes.

- H2O + Acetyl-CoA + Oxaloacetate => H+ + CoA + Citrate in the cytosol. acetyl-CoA:oxaloacetate C-acetyltransferase (thioester-hydrolysing) (EC 2.3.3.3, 2.3.3.16, 2.3.3.1, 4.1.3.7), encoded by MAHDIM_06865. KEGG R00351; MetaNetX MNXR96920.
- Citrate <=> Isocitrate in the cytosol. citrate hydroxymutase (EC 4.2.1.3, 4.2.1.4), encoded by MAHDIM_03775. KEGG R01324; MetaNetX MNXR95384.
- NADP + Isocitrate => CO2 + 2-Oxoglutarate + NADPH in the cytosol. Isocitrate:NADP+ oxidoreductase (decarboxylating) (EC 1.1.1.42), encoded by MAHDIM_03780. KEGG R00267; MetaNetX MNXR100781.
- NADP + Isocitrate <=> H+ + NADPH + Oxalosuccinate in the cytosol. Isocitrate:NADP+ oxidoreductase (decarboxylating) (EC 1.1.1.42), encoded by MAHDIM_03780. KEGG R01899; MetaNetX MNXR105340.
- H+ + Oxalosuccinate => CO2 + 2-Oxoglutarate in the cytosol. oxalosuccinate carboxy-lyase (2-oxoglutarate-forming) (EC 1.1.1.42), encoded by MAHDIM_03780. KEGG R00268; MetaNetX MNXR105305.
- NADP + D-threo-Isocitric acid <=> H+ + NADPH + Oxalosuccinate in the cytosol. Isocitrate:NADP+ oxidoreductase (EC 1.1.1.42), encoded by MAHDIM_03780.
- NADP + D-erythro-Isocitric acid <=> H+ + NADPH + Oxalosuccinate in the cytosol. Isocitrate:NADP+ oxidoreductase (EC 1.1.1.42), encoded by MAHDIM_03780.
- Isocitrate <=> H2O + cis-Aconitate in the cytosol. isocitrate hydro-lyase (cis-aconitate-forming) (EC 4.2.1.3, 4.2.1.4), encoded by MAHDIM_03775. KEGG R01900; MetaNetX MNXR95387.
- Citrate <=> H2O + cis-Aconitate in the cytosol. citrate hydro-lyase (cis-aconitate-forming) (EC 4.2.1.3, 4.2.1.4), encoded by MAHDIM_03775. KEGG R01325; MetaNetX MNXR95386.
- D-threo-Isocitric acid <=> H2O + cis-Aconitate in the cytosol. isocitrate hydro-lyase (cis-aconitate-forming) (EC 4.2.1.3, 4.2.1.4), encoded by MAHDIM_03775.
- D-erythro-Isocitric acid <=> H2O + cis-Aconitate in the cytosol. isocitrate hydro-lyase (cis-aconitate-forming) (EC 4.2.1.3, 4.2.1.4), encoded by MAHDIM_03775.
- Citrate <=> D-threo-Isocitric acid in the cytosol. citrate hydroxymutase (EC 4.2.1.3, 4.2.1.4), encoded by MAHDIM_03775.
- NADP + D-threo-Isocitric acid => CO2 + 2-Oxoglutarate + NADPH in the cytosol. Isocitrate:NADP+ oxidoreductase (decarboxylating) (EC 1.1.1.42), encoded by MAHDIM_03780.
- Citrate <=> D-erythro-Isocitric acid in the cytosol. citrate hydroxymutase (EC 4.2.1.3, 4.2.1.4), encoded by MAHDIM_03775.
- NADP + D-erythro-Isocitric acid => CO2 + 2-Oxoglutarate + NADPH in the cytosol. Isocitrate:NADP+ oxidoreductase (decarboxylating) (EC 1.1.1.42), encoded by MAHDIM_03780.
- L-Malate <=> H2O + Fumarate in the cytosol. (S)-malate hydro-lyase (fumarate-forming) (EC 4.2.1.2), no gene assigned. KEGG R01082; MetaNetX MNXR99705.
- Fumarate + Menaquinol 8 => Succinate + Menaquinone 8 in the cytosol. fumarate reductase (EC 1.3.5.1), encoded by (MAHDIM_02485 or MAHDIM_07070 or MAHDIM_07075) and MAHDIM_06420.
- Succinate + Ubiquinone-8 => Fumarate + Ubiquinol-8 in the cytosol. fumarate reductase complex (i.e. FRD, involved in anaerobic respiration, repressed in aerobic respiration) (EC 1.3.5.1), no gene assigned.
- Fumarate + 2-Demethylmenaquinol 8 => Succinate + 2-Demethylmenaquinone 8 in the cytosol. fumarate reductase (EC 1.3.5.1), encoded by (MAHDIM_02485 or MAHDIM_07070 or MAHDIM_07075) and MAHDIM_06420.
- Succinate + Ubiquinone-6 => Fumarate + Ubiquinol-6 in the cytosol. Succinic dehydrogenase (EC 1.3.5.1), no gene assigned.
- Fumarate [cytosol] + mql7 [extracellular space] <=> Succinate [cytosol] + Menaquinone 7 [extracellular space]. succinate dehydrogenase (menaquinol 7:0 proton) (EC 1.3.5.1), encoded by (MAHDIM_02485 or MAHDIM_07070 or MAHDIM_07075) and MAHDIM_06420.
- Fumarate [cytosol] + methymenaquinol 7 [extracellular space] => Succinate [cytosol] + methylmenaquinone 7 [extracellular space]. succinate dehydrogenase (methylmenaquinol 7: 0proton) (EC 1.3.5.1), encoded by (MAHDIM_02485 or MAHDIM_07070 or MAHDIM_07075) and MAHDIM_06420.

Subsystem: TCA cycle V (2-oxoglutarate synthase)